One subsystem of SRR9219985.asm1 (Gibbons-Lab/2021_microbiome_course_data), a genome-scale metabolic model of an organism or community that the file does not name: 19 reactions and 41 genes.
The model file names no subsystems; reactions are grouped by the subsystem or pathway that their identifiers have in BiGG, VMH, KEGG or MetaCyc, so a group may be only a fragment of its pathway.

1. Oxoglutarate dehydrogenase (dihydrolipoamide S-succinyltransferase), EC 2.3.1.61
   Coenzyme A + S Succinyldihydrolipoamide => Dihydrolipoamide + Succinyl-CoA  (cytosol)
   Genes: k141_251_153

2. Succinyl-CoA synthetase (ADP-forming), EC 6.2.1.5
   ATP + Coenzyme A + Succinate <=> ADP + Phosphate + Succinyl-CoA  (cytosol)
   Genes: k141_251_155 or k141_71_44 or (k141_251_154 and k141_251_155)

3. FRD, EC 1.3.5.1
   Flavin adenine dinucleotide reduced + Fumarate => Flavin adenine dinucleotide oxidized + Succinate  (cytosol)
   Genes: (k141_251_150 and k141_251_151) or (k141_54_20 and k141_54_22 and k141_54_23)

4. Fumarate reductase, EC 1.3.99.1
   2-Demethylmenaquinol 8 + Fumarate => 2-Demethylmenaquinone 8 + Succinate  (cytosol)
   Genes: k141_251_150 or (k141_251_150 and k141_251_151) or (k141_251_148 and k141_251_149 and k141_251_150 and k141_251_151) or (k141_54_20 and k141_54_21 and k141_54_22 and k141_54_23)

5. Fumarase, EC 4.2.1.2
   Fumarate + H2O <=> L-Malate  (cytosol)
   Genes: k141_177_8 or k141_177_9 or k141_39_6 or k141_39_7 or k141_49_3 or (k141_39_7 and k141_49_3)

6. Malate dehydrogenase, EC 1.1.1.299, 1.1.1.37
   L-Malate + Nicotinamide adenine dinucleotide <=> H+ + Nicotinamide adenine dinucleotide - reduced + Oxaloacetate  (cytosol)
   Genes: k141_232_40 or k141_239_46

7. Citrate synthase, EC 2.3.3.1, 2.3.3.16, 2.3.3.3
   Acetyl-CoA + H2O + Oxaloacetate => Citrate + Coenzyme A + H+  (cytosol)
   Genes: k141_132_31 or k141_251_146 or k141_278_4

8. Aconitate hydratase, EC 4.2.1.3
   Citrate <=> Isocitrate  (cytosol)
   Genes: k141_12_27 or k141_149_190 or k141_149_191 or k141_149_233

9. Aconitase (half-reaction B, Isocitrate hydro-lyase), EC 4.2.1.3
   Cis-Aconitate + H2O <=> Isocitrate  (cytosol)
   Genes: k141_12_27 or k141_149_190 or k141_149_233 or k141_207_1

10. Isocitrate dehydrogenase (NADP), EC 1.1.1.42
   Isocitrate + Nicotinamide adenine dinucleotide phosphate <=> 2-Oxoglutarate + CO2 + Nicotinamide adenine dinucleotide phosphate - reduced  (cytosol)
   Genes: k141_276_1

11. 2-Oxogluterate dehydrogenase, EC 1.2.1.52, 1.2.4.2, 1.8.1.4, 2.3.1.61
   2-Oxoglutarate + Coenzyme A + Nicotinamide adenine dinucleotide => CO2 + Nicotinamide adenine dinucleotide - reduced + Succinyl-CoA  (cytosol)
   Genes: (k141_109_100 and k141_149_231) or (k141_251_152 and k141_251_153) or (k141_149_231 and k141_251_152 and k141_251_153)

12. MNXR84838
   2-Oxoglutarate + Coenzyme A + 2 Oxidized ferredoxin => CO2 + 2 Reduced ferredoxin + H+ + Succinyl-CoA  (cytosol)
   Genes: k141_251_152

13. 2 oxoglutarate decarboxylase, EC 4.1.1.71
   2-Oxoglutarate + H+ => CO2 + Succinic semialdehyde  (cytosol)
   Genes: k141_251_152 or k141_37_8 or k141_42_19

14. Aconitase (half-reaction A, Citrate hydro-lyase), EC 4.2.1.3
   Citrate <=> Cis-Aconitate + H2O  (cytosol)
   Genes: k141_12_27 or k141_149_190 or k141_149_233 or k141_207_1

15. Citrate lyase, EC 4.1.3.6
   Citrate => Acetate + Oxaloacetate  (cytosol)
   Genes: (k141_251_62 and k141_251_63) or (k141_251_62 and k141_251_63 and k141_251_64) or (k141_251_61 and k141_251_62 and k141_251_63 and k141_251_64)

16. Malate dehydrogenase (ubiquinone 8 as acceptor)
   L-Malate + Ubiquinone-8 => Oxaloacetate + Ubiquinol-8  (cytosol)
   Genes: k141_278_45

17. Malate dehydrogenase (menaquinone 8 as acceptor)
   L-Malate + Menaquinone 8 => Menaquinol 8 + Oxaloacetate  (cytosol)
   Genes: k141_278_45

18. Fumarate reductase
   Fumarate + Menaquinol 8 => Menaquinone 8 + Succinate  (cytosol)
   Genes: k141_251_150 or (k141_251_150 and k141_251_151) or (k141_251_148 and k141_251_149 and k141_251_150 and k141_251_151) or (k141_54_20 and k141_54_21 and k141_54_22 and k141_54_23)

19. Succinate dehydrogenase, EC 1.3.5.1
   Flavin adenine dinucleotide reduced + Fumarate => Flavin adenine dinucleotide oxidized + Succinate  (cytosol)
   Genes: k141_210_32 or k141_23_34 or k141_54_70 or (k141_251_150 and k141_251_151) or (k141_54_20 and k141_54_22 and k141_54_23) or (k141_251_148 and k141_251_149 and k141_251_150 and k141_251_151)

Genes: k141_12_27, k141_149_190, k141_149_191, k141_149_233, k141_207_1, k141_109_100, k141_149_231, k141_251_152, k141_251_153, k141_251_62, k141_251_63, k141_251_64, k141_251_61, k141_132_31, k141_251_146, k141_278_4, k141_251_150, k141_251_151, k141_54_20, k141_54_22, k141_54_23, k141_251_148, k141_251_149, k141_54_21, k141_177_8, k141_177_9, k141_39_6, k141_39_7, k141_49_3, k141_276_1, k141_232_40, k141_239_46, k141_278_45, k141_37_8, k141_42_19, k141_210_32, k141_23_34, k141_54_70, k141_251_155, k141_71_44, k141_251_154

Subsystem: Citric Acid Cycle